KBase model GCF_000517565.1: Lipopolysaccharide Biosynthesis / Recycling
Organism: Desulfurella acetivorans A63
10 reactions.
The model file names no subsystems; reactions are grouped by the subsystem or pathway that their identifiers have in BiGG, VMH, KEGG or MetaCyc, so a group may be only a fragment of its pathway.

1. LPS heptose kinase I (LPS core synthesis) (rxn08708_c0)
   ATP + heptosyl-heptosyl-kdo2-lipidA → ADP + 4 H+ + phospho-heptosyl-heptosyl-kdo2-lipidA  (cytosol)

2. heptosyltransferase III (LPS core synthesis) (rxn08712_c0)
   ADP-L-glycero-D-manno-heptose + phospho-heptosyl-heptosyl-kdo2-lipidA → ADP + heptosyl-phospho-heptosyl-heptosyl-kdo2-lipidA  (cytosol)

3. LPS heptose kinase II (LPS core synthesis) (rxn08709_c0)
   ATP + heptosyl-phospho-heptosyl-heptosyl-kdo2-lipidA → ADP + H+ + phospho-heptosyl-phospho-heptosyl-heptosyl-kdo2-lipidA  (cytosol)

4. 3-deoxy-D-manno-octulosonic acid transferase III (LPS core biosynthesis) (rxn08954_c0)
   CMP-KDO + phospho-heptosyl-phospho-heptosyl-heptosyl-kdo2-lipidA → CMP + H+ + kdo-phospho-heptosyl-phospho-heptosyl-heptosyl-kdo2-lipidA  (cytosol)

5. rhamnosyltransferase I (LPS core biosynthesis) (rxn09225_c0)
   4 H+ + dTDP-rhamnose + kdo-phospho-heptosyl-phospho-heptosyl-heptosyl-kdo2-lipidA → dTDP + inner core oligosaccharide lipid A  (cytosol)

6. glucosyltransferase I (LPS core synthesis) (rxn08618_c0)
   UDP-glucose + inner core oligosaccharide lipid A → UDP + 4 H+ + glucosyl-inner core oligosaccharide lipid A  (cytosol)

7. galactosyltransferase I (LPS core synthesis) (rxn08583_c0)
   UDP-glucose + glucosyl-inner core oligosaccharide lipid A → UDP + galactosyl-glucosyl-inner core oligosaccharide lipid A  (cytosol)

8. glucosyltransferase II (LPS core synthesis) (rxn08619_c0)
   UDP-glucose + galactosyl-glucosyl-inner core oligosaccharide lipid A → UDP + glucosyl-galactosyl-glucosyl-inner core oligosaccharide lipid A  (cytosol)

9. glucosyltransferase III (LPS core synthesis) (rxn08620_c0)
   UDP-glucose + glucosyl-galactosyl-glucosyl-inner core oligosaccharide lipid A → UDP + glucosyl-glucosyl-galactosyl-glucosyl-inner core oligosaccharide lipid A  (cytosol)

10. heptosyltransferase IV (LPS core synthesis) (rxn08713_c0)
   ADP-L-glycero-D-manno-heptose + glucosyl-glucosyl-galactosyl-glucosyl-inner core oligosaccharide lipid A → ADP + core oligosaccharide lipid A  (cytosol)